A KEGG organism pathway
Organism: Psittacula echo (Mauritius parakeet) (Eukaryotes > Animals > Birds > Psittaciformes)
The steps and any description are KEGG's general ones. This genome's genes are matched to them by orthology.
Only part of this genome's gene assignments is listed here. (part 1 of 4)

Reaction sequence 1
1) Acetyl-[acyl-carrier protein] + Malonyl-[acyl-carrier protein] <=> Acetoacetyl-[acp]. Acetyl-[acyl-carrier protein] + Malonyl-[acyl-carrier protein] <=> Acetoacetyl-[acp] + CO2 + Acyl-carrier protein (R04355, EC 2.3.1.179, 2.3.1.85). Catalysed by fatty acid synthase, animal type: FASN (308227260); 3-oxoacyl-[acyl-carrier-protein] synthase II: OXSM (308218158).
2) Acetoacetyl-[acp] <=> (3R)-3-Hydroxybutanoyl-[acyl-carrier protein]. (3R)-3-Hydroxybutanoyl-[acyl-carrier protein] + NADP+ <=> Acetoacetyl-[acp] + NADPH + H+ (R04533, EC 2.3.1.85). Catalysed by fatty acid synthase, animal type: FASN.
3) (3R)-3-Hydroxybutanoyl-[acyl-carrier protein] <=> But-2-enoyl-[acyl-carrier protein]. (3R)-3-Hydroxybutanoyl-[acyl-carrier protein] <=> But-2-enoyl-[acyl-carrier protein] + H2O (R04428, EC 2.3.1.85). Catalysed by fatty acid synthase, animal type: FASN.
4) But-2-enoyl-[acyl-carrier protein] <=> Butyryl-[acp]. Butyryl-[acp] + NADP+ <=> But-2-enoyl-[acyl-carrier protein] + NADPH + H+ (R04430, EC 2.3.1.85, 1.3.1.-). Catalysed by fatty acid synthase, animal type: FASN; mitochondrial enoyl-[acyl-carrier protein] reductase / trans-2-enoyl-CoA reductase: MECR (308228937).
5) Butyryl-[acp] + Malonyl-[acyl-carrier protein] <=> 3-Oxohexanoyl-[acp]. Butyryl-[acp] + Malonyl-[acyl-carrier protein] <=> 3-Oxohexanoyl-[acp] + CO2 + Acyl-carrier protein (R04952, EC 2.3.1.179, 2.3.1.85). Catalysed by fatty acid synthase, animal type: FASN; 3-oxoacyl-[acyl-carrier-protein] synthase II: OXSM.
6) 3-Oxohexanoyl-[acp] <=> (3R)-3-Hydroxyhexanoyl-[acyl-carrier protein]. (3R)-3-Hydroxyhexanoyl-[acyl-carrier protein] + NADP+ <=> 3-Oxohexanoyl-[acp] + NADPH + H+ (R04953, EC 2.3.1.85). Catalysed by fatty acid synthase, animal type: FASN.
7) (3R)-3-Hydroxyhexanoyl-[acyl-carrier protein] <=> trans-Hex-2-enoyl-[acp]. (3R)-3-Hydroxyhexanoyl-[acyl-carrier protein] <=> trans-Hex-2-enoyl-[acp] + H2O (R04954, EC 2.3.1.85). Catalysed by fatty acid synthase, animal type: FASN.
8) trans-Hex-2-enoyl-[acp] <=> Hexanoyl-[acp]. Hexanoyl-[acp] + NADP+ <=> trans-Hex-2-enoyl-[acp] + NADPH + H+ (R04956, EC 2.3.1.85, 1.3.1.-). Catalysed by fatty acid synthase, animal type: FASN; mitochondrial enoyl-[acyl-carrier protein] reductase / trans-2-enoyl-CoA reductase: MECR.
9) Hexanoyl-[acp] + Malonyl-[acyl-carrier protein] <=> 3-Oxooctanoyl-[acp]. Hexanoyl-[acp] + Malonyl-[acyl-carrier protein] <=> 3-Oxooctanoyl-[acp] + CO2 + Acyl-carrier protein (R04957, EC 2.3.1.179, 2.3.1.85). Catalysed by fatty acid synthase, animal type: FASN; 3-oxoacyl-[acyl-carrier-protein] synthase II: OXSM.
10) 3-Oxooctanoyl-[acp] <=> (3R)-3-Hydroxyoctanoyl-[acyl-carrier protein]. (3R)-3-Hydroxyoctanoyl-[acyl-carrier protein] + NADP+ <=> 3-Oxooctanoyl-[acp] + NADPH + H+ (R04536, EC 2.3.1.85). Catalysed by fatty acid synthase, animal type: FASN.
11) (3R)-3-Hydroxyoctanoyl-[acyl-carrier protein] <=> trans-Oct-2-enoyl-[acp]. (3R)-3-Hydroxyoctanoyl-[acyl-carrier protein] <=> trans-Oct-2-enoyl-[acp] + H2O (R04537, EC 2.3.1.85). Catalysed by fatty acid synthase, animal type: FASN.
12) trans-Oct-2-enoyl-[acp] <=> Octanoyl-[acp]. Octanoyl-[acp] + NADP+ <=> trans-Oct-2-enoyl-[acp] + NADPH + H+ (R04959, EC 2.3.1.85, 1.3.1.-). Catalysed by fatty acid synthase, animal type: FASN; mitochondrial enoyl-[acyl-carrier protein] reductase / trans-2-enoyl-CoA reductase: MECR.
13) Octanoyl-[acp] + Malonyl-[acyl-carrier protein] <=> 3-Oxodecanoyl-[acp]. Octanoyl-[acp] + Malonyl-[acyl-carrier protein] <=> 3-Oxodecanoyl-[acp] + CO2 + Acyl-carrier protein (R04960, EC 2.3.1.179, 2.3.1.85). Catalysed by fatty acid synthase, animal type: FASN; 3-oxoacyl-[acyl-carrier-protein] synthase II: OXSM.
14) 3-Oxodecanoyl-[acp] <=> (3R)-3-Hydroxydecanoyl-[acyl-carrier protein]. (3R)-3-Hydroxydecanoyl-[acyl-carrier protein] + NADP+ <=> 3-Oxodecanoyl-[acp] + NADPH (R04534, EC 2.3.1.85). Catalysed by fatty acid synthase, animal type: FASN.
15) (3R)-3-Hydroxydecanoyl-[acyl-carrier protein] <=> trans-Dec-2-enoyl-[acp]. (3R)-3-Hydroxydecanoyl-[acyl-carrier protein] <=> trans-Dec-2-enoyl-[acp] + H2O (R04535, EC 2.3.1.85). Catalysed by fatty acid synthase, animal type: FASN.
16) trans-Dec-2-enoyl-[acp] <=> Decanoyl-[acp]. Decanoyl-[acp] + NADP+ <=> trans-Dec-2-enoyl-[acp] + NADPH + H+ (R04962, EC 2.3.1.85, 1.3.1.-). Catalysed by fatty acid synthase, animal type: FASN; mitochondrial enoyl-[acyl-carrier protein] reductase / trans-2-enoyl-CoA reductase: MECR.
17) Decanoyl-[acp] + Malonyl-[acyl-carrier protein] <=> 3-Oxododecanoyl-[acp]. Decanoyl-[acp] + Malonyl-[acyl-carrier protein] <=> 3-Oxododecanoyl-[acp] + CO2 + Acyl-carrier protein (R04963, EC 2.3.1.179, 2.3.1.85). Catalysed by fatty acid synthase, animal type: FASN; 3-oxoacyl-[acyl-carrier-protein] synthase II: OXSM.
18) 3-Oxododecanoyl-[acp] <=> (3R)-3-Hydroxydodecanoyl-[acyl-carrier protein]. (3R)-3-Hydroxydodecanoyl-[acyl-carrier protein] + NADP+ <=> 3-Oxododecanoyl-[acp] + NADPH + H+ (R04964, EC 2.3.1.85). Catalysed by fatty acid synthase, animal type: FASN.
19) (3R)-3-Hydroxydodecanoyl-[acyl-carrier protein] <=> trans-Dodec-2-enoyl-[acp]. (3R)-3-Hydroxydodecanoyl-[acyl-carrier protein] <=> trans-Dodec-2-enoyl-[acp] + H2O (R04965, EC 2.3.1.85). Catalysed by fatty acid synthase, animal type: FASN.
20) trans-Dodec-2-enoyl-[acp] <=> Dodecanoyl-[acyl-carrier protein]. Dodecanoyl-[acyl-carrier protein] + NADP+ <=> trans-Dodec-2-enoyl-[acp] + NADPH + H+ (R04725, EC 2.3.1.85, 1.3.1.-). Catalysed by fatty acid synthase, animal type: FASN; mitochondrial enoyl-[acyl-carrier protein] reductase / trans-2-enoyl-CoA reductase: MECR.
21) Dodecanoyl-[acyl-carrier protein] + Malonyl-[acyl-carrier protein] <=> 3-Oxotetradecanoyl-[acp]. Dodecanoyl-[acyl-carrier protein] + Malonyl-[acyl-carrier protein] <=> 3-Oxotetradecanoyl-[acp] + CO2 + Acyl-carrier protein (R04726, EC 2.3.1.179, 2.3.1.85). Catalysed by fatty acid synthase, animal type: FASN; 3-oxoacyl-[acyl-carrier-protein] synthase II: OXSM.
22) 3-Oxotetradecanoyl-[acp] <=> (3R)-3-Hydroxytetradecanoyl-[acyl-carrier protein]. (3R)-3-Hydroxytetradecanoyl-[acyl-carrier protein] + NADP+ <=> 3-Oxotetradecanoyl-[acp] + NADPH + H+ (R04566, EC 2.3.1.85). Catalysed by fatty acid synthase, animal type: FASN.
23) (3R)-3-Hydroxytetradecanoyl-[acyl-carrier protein] <=> trans-Tetradec-2-enoyl-[acp]. (3R)-3-Hydroxytetradecanoyl-[acyl-carrier protein] <=> trans-Tetradec-2-enoyl-[acp] + H2O (R04568, EC 2.3.1.85). Catalysed by fatty acid synthase, animal type: FASN.
24) trans-Tetradec-2-enoyl-[acp] <=> Tetradecanoyl-[acp]. Tetradecanoyl-[acp] + NADP+ <=> trans-Tetradec-2-enoyl-[acp] + NADPH + H+ (R04967, EC 2.3.1.85, 1.3.1.-). Catalysed by fatty acid synthase, animal type: FASN; mitochondrial enoyl-[acyl-carrier protein] reductase / trans-2-enoyl-CoA reductase: MECR.
25) Tetradecanoyl-[acp] + Malonyl-[acyl-carrier protein] <=> 3-Oxohexadecanoyl-[acp]. Tetradecanoyl-[acp] + Malonyl-[acyl-carrier protein] <=> 3-Oxohexadecanoyl-[acp] + CO2 + Acyl-carrier protein (R04968, EC 2.3.1.179, 2.3.1.85). Catalysed by fatty acid synthase, animal type: FASN; 3-oxoacyl-[acyl-carrier-protein] synthase II: OXSM.
26) 3-Oxohexadecanoyl-[acp] <=> (3R)-3-Hydroxypalmitoyl-[acyl-carrier protein]. (3R)-3-Hydroxypalmitoyl-[acyl-carrier protein] + NADP+ <=> 3-Oxohexadecanoyl-[acp] + NADPH + H+ (R04543, EC 2.3.1.85). Catalysed by fatty acid synthase, animal type: FASN.
27) (3R)-3-Hydroxypalmitoyl-[acyl-carrier protein] <=> trans-Hexadec-2-enoyl-[acp]. (3R)-3-Hydroxypalmitoyl-[acyl-carrier protein] <=> trans-Hexadec-2-enoyl-[acp] + H2O (R04544, EC 2.3.1.85). Catalysed by fatty acid synthase, animal type: FASN.
28) trans-Hexadec-2-enoyl-[acp] <=> Hexadecanoyl-[acp]. Hexadecanoyl-[acp] + NADP+ <=> trans-Hexadec-2-enoyl-[acp] + NADPH + H+ (R04970, EC 2.3.1.85, 1.3.1.-). Catalysed by fatty acid synthase, animal type: FASN; mitochondrial enoyl-[acyl-carrier protein] reductase / trans-2-enoyl-CoA reductase: MECR.

Reaction sequence 2
1) Palmitoyl-CoA <=> trans-Hexadec-2-enoyl-CoA. Palmitoyl-CoA + FAD <=> trans-Hexadec-2-enoyl-CoA + FADH2 (R01279, EC 1.3.3.6). Catalysed by acyl-CoA oxidase: ACOX3 (308223417), ACOX1 (308227135).
2) trans-Hexadec-2-enoyl-CoA <=> (S)-3-Hydroxyhexadecanoyl-CoA. (S)-3-Hydroxyhexadecanoyl-CoA <=> trans-Hexadec-2-enoyl-CoA + H2O (R04738, EC 4.2.1.17). Catalysed by enoyl-CoA hydratase / 3-hydroxyacyl-CoA dehydrogenase / 3,2-trans-enoyl-CoA isomerase: EHHADH (308224414).
3) (S)-3-Hydroxyhexadecanoyl-CoA <=> 3-Oxopalmitoyl-CoA. (S)-3-Hydroxyhexadecanoyl-CoA + NAD+ <=> 3-Oxopalmitoyl-CoA + NADH + H+ (R04737, EC 1.1.1.35). Catalysed by enoyl-CoA hydratase / 3-hydroxyacyl-CoA dehydrogenase / 3,2-trans-enoyl-CoA isomerase: EHHADH.
4) 3-Oxopalmitoyl-CoA <=> Tetradecanoyl-CoA + Acetyl-CoA. Tetradecanoyl-CoA + Acetyl-CoA <=> CoA + 3-Oxopalmitoyl-CoA (R03991, EC 2.3.1.16). Catalysed by acetyl-CoA acyltransferase 2: ACAA2 (308232167).
5) Tetradecanoyl-CoA <=> trans-Tetradec-2-enoyl-CoA. Tetradecanoyl-CoA + FAD <=> trans-Tetradec-2-enoyl-CoA + FADH2 (R03990, EC 1.3.3.6). Catalysed by acyl-CoA oxidase: ACOX3, ACOX1.
6) trans-Tetradec-2-enoyl-CoA <=> (S)-3-Hydroxytetradecanoyl-CoA. (S)-3-Hydroxytetradecanoyl-CoA <=> trans-Tetradec-2-enoyl-CoA + H2O (R04740, EC 4.2.1.17). Catalysed by enoyl-CoA hydratase / 3-hydroxyacyl-CoA dehydrogenase / 3,2-trans-enoyl-CoA isomerase: EHHADH.
7) (S)-3-Hydroxytetradecanoyl-CoA <=> 3-Oxotetradecanoyl-CoA. (S)-3-Hydroxytetradecanoyl-CoA + NAD+ <=> 3-Oxotetradecanoyl-CoA + NADH (R04739, EC 1.1.1.35). Catalysed by enoyl-CoA hydratase / 3-hydroxyacyl-CoA dehydrogenase / 3,2-trans-enoyl-CoA isomerase: EHHADH.
8) 3-Oxotetradecanoyl-CoA <=> Lauroyl-CoA + Acetyl-CoA. Lauroyl-CoA + Acetyl-CoA <=> CoA + 3-Oxotetradecanoyl-CoA (R03858, EC 2.3.1.16). Catalysed by acetyl-CoA acyltransferase 2: ACAA2.
9) Lauroyl-CoA <=> 2-trans-Dodecenoyl-CoA. Lauroyl-CoA + FAD <=> 2-trans-Dodecenoyl-CoA + FADH2 (R03857, EC 1.3.3.6). Catalysed by acyl-CoA oxidase: ACOX3, ACOX1.
10) 2-trans-Dodecenoyl-CoA <=> (S)-3-Hydroxydodecanoyl-CoA. (S)-3-Hydroxydodecanoyl-CoA <=> 2-trans-Dodecenoyl-CoA + H2O (R04170, EC 4.2.1.17). Catalysed by enoyl-CoA hydratase / 3-hydroxyacyl-CoA dehydrogenase / 3,2-trans-enoyl-CoA isomerase: EHHADH.
11) (S)-3-Hydroxydodecanoyl-CoA <=> 3-Oxododecanoyl-CoA. (S)-3-Hydroxydodecanoyl-CoA + NAD+ <=> 3-Oxododecanoyl-CoA + NADH + H+ (R04741, EC 1.1.1.35). Catalysed by enoyl-CoA hydratase / 3-hydroxyacyl-CoA dehydrogenase / 3,2-trans-enoyl-CoA isomerase: EHHADH.
12) 3-Oxododecanoyl-CoA <=> Decanoyl-CoA + Acetyl-CoA. Decanoyl-CoA + Acetyl-CoA <=> CoA + 3-Oxododecanoyl-CoA (R04742, EC 2.3.1.16). Catalysed by acetyl-CoA acyltransferase 2: ACAA2.
13) Decanoyl-CoA <=> trans-Dec-2-enoyl-CoA. Decanoyl-CoA + FAD <=> trans-Dec-2-enoyl-CoA + FADH2 (R04754, EC 1.3.3.6). Catalysed by acyl-CoA oxidase: ACOX3, ACOX1.
14) trans-Dec-2-enoyl-CoA <=> (S)-Hydroxydecanoyl-CoA. (S)-Hydroxydecanoyl-CoA <=> trans-Dec-2-enoyl-CoA + H2O (R04744, EC 4.2.1.17). Catalysed by enoyl-CoA hydratase / 3-hydroxyacyl-CoA dehydrogenase / 3,2-trans-enoyl-CoA isomerase: EHHADH.
15) (S)-Hydroxydecanoyl-CoA <=> 3-Oxodecanoyl-CoA. (S)-Hydroxydecanoyl-CoA + NAD+ <=> 3-Oxodecanoyl-CoA + NADH + H+ (R04743, EC 1.1.1.35). Catalysed by enoyl-CoA hydratase / 3-hydroxyacyl-CoA dehydrogenase / 3,2-trans-enoyl-CoA isomerase: EHHADH.
16) 3-Oxodecanoyl-CoA <=> Octanoyl-CoA + Acetyl-CoA. Octanoyl-CoA + Acetyl-CoA <=> CoA + 3-Oxodecanoyl-CoA (R03778, EC 2.3.1.16). Catalysed by acetyl-CoA acyltransferase 2: ACAA2.
17) Octanoyl-CoA <=> trans-Oct-2-enoyl-CoA. Octanoyl-CoA + FAD <=> trans-Oct-2-enoyl-CoA + FADH2 (R03777, EC 1.3.3.6). Catalysed by acyl-CoA oxidase: ACOX3, ACOX1.
18) trans-Oct-2-enoyl-CoA <=> (S)-3-Hydroxyoctanoyl-CoA. (S)-3-Hydroxyoctanoyl-CoA <=> trans-Oct-2-enoyl-CoA + H2O (R04746, EC 4.2.1.17). Catalysed by enoyl-CoA hydratase / 3-hydroxyacyl-CoA dehydrogenase / 3,2-trans-enoyl-CoA isomerase: EHHADH.
19) (S)-3-Hydroxyoctanoyl-CoA <=> 3-Oxooctanoyl-CoA. (S)-3-Hydroxyoctanoyl-CoA + NAD+ <=> 3-Oxooctanoyl-CoA + NADH + H+ (R04745, EC 1.1.1.35). Catalysed by enoyl-CoA hydratase / 3-hydroxyacyl-CoA dehydrogenase / 3,2-trans-enoyl-CoA isomerase: EHHADH.
20) 3-Oxooctanoyl-CoA <=> Hexanoyl-CoA + Acetyl-CoA. Hexanoyl-CoA + Acetyl-CoA <=> CoA + 3-Oxooctanoyl-CoA (R04747, EC 2.3.1.16). Catalysed by acetyl-CoA acyltransferase 2: ACAA2.
21) Hexanoyl-CoA <=> trans-Hex-2-enoyl-CoA. Hexanoyl-CoA + FAD <=> trans-Hex-2-enoyl-CoA + FADH2 (R04751, EC 1.3.3.6). Catalysed by acyl-CoA oxidase: ACOX3, ACOX1.
22) trans-Hex-2-enoyl-CoA <=> (S)-Hydroxyhexanoyl-CoA. (S)-Hydroxyhexanoyl-CoA <=> trans-Hex-2-enoyl-CoA + H2O (R04749, EC 4.2.1.17). Catalysed by enoyl-CoA hydratase / 3-hydroxyacyl-CoA dehydrogenase / 3,2-trans-enoyl-CoA isomerase: EHHADH.
23) (S)-Hydroxyhexanoyl-CoA <=> 3-Oxohexanoyl-CoA. (S)-Hydroxyhexanoyl-CoA + NAD+ <=> 3-Oxohexanoyl-CoA + NADH + H+ (R04748, EC 1.1.1.35). Catalysed by enoyl-CoA hydratase / 3-hydroxyacyl-CoA dehydrogenase / 3,2-trans-enoyl-CoA isomerase: EHHADH.
24) 3-Oxohexanoyl-CoA <=> Butanoyl-CoA + Acetyl-CoA. Acetyl-CoA + Butanoyl-CoA <=> CoA + 3-Oxohexanoyl-CoA (R01177, EC 2.3.1.16). Catalysed by acetyl-CoA acyltransferase 2: ACAA2.
25) Butanoyl-CoA <=> Crotonoyl-CoA. Butanoyl-CoA + FAD <=> FADH2 + Crotonoyl-CoA (R01175, EC 1.3.3.6). Catalysed by acyl-CoA oxidase: ACOX3, ACOX1.
26) Crotonoyl-CoA <=> (S)-3-Hydroxybutanoyl-CoA. (S)-3-Hydroxybutanoyl-CoA <=> Crotonoyl-CoA + H2O (R03026, EC 4.2.1.17). Catalysed by enoyl-CoA hydratase / 3-hydroxyacyl-CoA dehydrogenase / 3,2-trans-enoyl-CoA isomerase: EHHADH.
27) (S)-3-Hydroxybutanoyl-CoA <=> Acetoacetyl-CoA. (S)-3-Hydroxybutanoyl-CoA + NAD+ <=> Acetoacetyl-CoA + NADH + H+ (R01975, EC 1.1.1.35). Catalysed by enoyl-CoA hydratase / 3-hydroxyacyl-CoA dehydrogenase / 3,2-trans-enoyl-CoA isomerase: EHHADH.
28) Acetoacetyl-CoA <=> Acetyl-CoA. 2 Acetyl-CoA <=> CoA + Acetoacetyl-CoA (R00238, EC 2.3.1.16). Catalysed by acetyl-CoA acyltransferase 2: ACAA2.

Reaction sequence 3
1) L-Arginine <=> Guanidinoacetate. L-Arginine + Glycine <=> L-Ornithine + Guanidinoacetate (R00565, EC 2.1.4.1). Catalysed by glycine amidinotransferase: GATM (308225701).
2) Guanidinoacetate <=> Creatine. S-Adenosyl-L-methionine + Guanidinoacetate <=> S-Adenosyl-L-homocysteine + Creatine (R01883, EC 2.1.1.2). Catalysed by guanidinoacetate N-methyltransferase: GAMT (308229641).
3) Creatine <=> Phosphocreatine. ATP + Creatine <=> ADP + Phosphocreatine (R01881, EC 2.7.3.2). Catalysed by creatine kinase: CKB (308221448), CKMT2 (308231746).
4) Phosphocreatine <=> Creatinine. Phosphocreatine <=> Creatinine + Orthophosphate (R07420). Non-enzymatic.

Reaction sequence 4 (genes listed for only part of it)
1) Ethanolamine <=> Ethanolamine phosphate. ATP + Ethanolamine <=> ADP + Ethanolamine phosphate (R01468, EC 2.7.1.82). Catalysed by choline/ethanolamine kinase: LOC308221675 (308221675).
2) Ethanolamine phosphate <=> CDP-ethanolamine. CTP + Ethanolamine phosphate <=> Diphosphate + CDP-ethanolamine (R02038, EC 2.7.7.14). Catalysed by ethanolamine-phosphate cytidylyltransferase: PCYT2 (308227263).
3) CDP-ethanolamine <=> Phosphatidylethanolamine. Reaction R02057.

Reaction sequence 5 (genes listed for only part of it)
1) Betaine <=> N,N-Dimethylglycine. Betaine + L-Homocysteine <=> N,N-Dimethylglycine + L-Methionine (R02821, EC 2.1.1.5). Catalysed by betaine-homocysteine S-methyltransferase: LOC308232363 (308232363).
2) N,N-Dimethylglycine <=> Sarcosine. Reaction R01565.
3) Sarcosine <=> Glycine. Sarcosine + Tetrahydrofolate + Electron-transferring flavoprotein <=> Glycine + 5,10-Methylenetetrahydrofolate + Reduced electron-transferring flavoprotein (R00611, EC 1.5.8.3). Catalysed by sarcosine dehydrogenase: SARDH (308227688).

Reaction sequence 6 (genes listed for only part of it)
1) Acyl-CoA + Acetyl-CoA => 3-Oxoacyl-CoA. Acyl-CoA + Acetyl-CoA <=> CoA + 3-Oxoacyl-CoA (R00391, EC 2.3.1.16). Catalysed by acetyl-CoA acyltransferase 2: ACAA2.
2) 3-Oxoacyl-CoA => (3S)-3-Hydroxyacyl-CoA. Reaction R01778.
3) (3S)-3-Hydroxyacyl-CoA => trans-2,3-Dehydroacyl-CoA. Reaction R02685.
4) trans-2,3-Dehydroacyl-CoA => Acyl-CoA. Acyl-CoA + NADP+ <=> trans-2,3-Dehydroacyl-CoA + NADPH + H+ (R07162, EC 1.3.1.38). Catalysed by mitochondrial enoyl-[acyl-carrier protein] reductase / trans-2-enoyl-CoA reductase: MECR.
5) From the substrate of step 1: Butanoyl-CoA + Acetyl-CoA <=> 3-Oxohexanoyl-CoA. Reaction R01177 (ACAA2), as in step 24 of reaction sequence 2.
6) 3-Oxohexanoyl-CoA <=> (S)-Hydroxyhexanoyl-CoA. Reaction R04748 (EHHADH), as in step 23 of reaction sequence 2.
7) (S)-Hydroxyhexanoyl-CoA <=> trans-Hex-2-enoyl-CoA. Reaction R04749 (EHHADH), as in step 22 of reaction sequence 2.
8) trans-Hex-2-enoyl-CoA <=> Hexanoyl-CoA. trans-Hex-2-enoyl-CoA + NADPH + H+ <=> Hexanoyl-CoA + NADP+ (R06985, EC 1.3.1.38). Catalysed by mitochondrial enoyl-[acyl-carrier protein] reductase / trans-2-enoyl-CoA reductase: MECR.
9) Hexanoyl-CoA + Acetyl-CoA <=> 3-Oxooctanoyl-CoA. Reaction R04747 (ACAA2), as in step 20 of reaction sequence 2.
10) 3-Oxooctanoyl-CoA <=> (S)-3-Hydroxyoctanoyl-CoA. Reaction R04745 (EHHADH), as in step 19 of reaction sequence 2.
11) (S)-3-Hydroxyoctanoyl-CoA <=> trans-Oct-2-enoyl-CoA. Reaction R04746 (EHHADH), as in step 18 of reaction sequence 2.
12) trans-Oct-2-enoyl-CoA <=> Octanoyl-CoA. Octanoyl-CoA + NADP+ <=> trans-Oct-2-enoyl-CoA + NADPH + H+ (R03776, EC 1.3.1.38). Catalysed by mitochondrial enoyl-[acyl-carrier protein] reductase / trans-2-enoyl-CoA reductase: MECR.
13) Octanoyl-CoA + Acetyl-CoA <=> 3-Oxodecanoyl-CoA. Reaction R03778 (ACAA2), as in step 16 of reaction sequence 2.
14) 3-Oxodecanoyl-CoA <=> (S)-Hydroxydecanoyl-CoA. Reaction R04743 (EHHADH), as in step 15 of reaction sequence 2.
15) (S)-Hydroxydecanoyl-CoA <=> trans-Dec-2-enoyl-CoA. Reaction R04744 (EHHADH), as in step 14 of reaction sequence 2.
16) trans-Dec-2-enoyl-CoA <=> Decanoyl-CoA. Decanoyl-CoA + NADP+ <=> trans-Dec-2-enoyl-CoA + NADPH + H+ (R04753, EC 1.3.1.38). Catalysed by mitochondrial enoyl-[acyl-carrier protein] reductase / trans-2-enoyl-CoA reductase: MECR.
17) Decanoyl-CoA + Acetyl-CoA <=> 3-Oxododecanoyl-CoA. Reaction R04742 (ACAA2), as in step 12 of reaction sequence 2.
18) 3-Oxododecanoyl-CoA <=> (S)-3-Hydroxydodecanoyl-CoA. Reaction R04741 (EHHADH), as in step 11 of reaction sequence 2.
19) (S)-3-Hydroxydodecanoyl-CoA <=> 2-trans-Dodecenoyl-CoA. Reaction R04170 (EHHADH), as in step 10 of reaction sequence 2.
20) 2-trans-Dodecenoyl-CoA <=> Lauroyl-CoA. Lauroyl-CoA + NADP+ <=> 2-trans-Dodecenoyl-CoA + NADPH + H+ (R03856, EC 1.3.1.38). Catalysed by mitochondrial enoyl-[acyl-carrier protein] reductase / trans-2-enoyl-CoA reductase: MECR.
21) Lauroyl-CoA + Acetyl-CoA <=> 3-Oxotetradecanoyl-CoA. Reaction R03858 (ACAA2), as in step 8 of reaction sequence 2.
22) 3-Oxotetradecanoyl-CoA <=> (S)-3-Hydroxytetradecanoyl-CoA. Reaction R04739 (EHHADH), as in step 7 of reaction sequence 2.
23) (S)-3-Hydroxytetradecanoyl-CoA <=> trans-Tetradec-2-enoyl-CoA. Reaction R04740 (EHHADH), as in step 6 of reaction sequence 2.
24) trans-Tetradec-2-enoyl-CoA <=> Tetradecanoyl-CoA. Tetradecanoyl-CoA + NADP+ <=> trans-Tetradec-2-enoyl-CoA + NADPH + H+ (R03989, EC 1.3.1.38). Catalysed by mitochondrial enoyl-[acyl-carrier protein] reductase / trans-2-enoyl-CoA reductase: MECR.
25) Tetradecanoyl-CoA + Acetyl-CoA <=> 3-Oxopalmitoyl-CoA. Reaction R03991 (ACAA2), as in step 4 of reaction sequence 2.
26) 3-Oxopalmitoyl-CoA <=> (S)-3-Hydroxyhexadecanoyl-CoA. Reaction R04737 (EHHADH), as in step 3 of reaction sequence 2.
27) (S)-3-Hydroxyhexadecanoyl-CoA <=> trans-Hexadec-2-enoyl-CoA. Reaction R04738 (EHHADH), as in step 2 of reaction sequence 2.
28) trans-Hexadec-2-enoyl-CoA <=> Palmitoyl-CoA. Palmitoyl-CoA + NADP+ <=> trans-Hexadec-2-enoyl-CoA + NADPH + H+ (R01278, EC 1.3.1.38). Catalysed by mitochondrial enoyl-[acyl-carrier protein] reductase / trans-2-enoyl-CoA reductase: MECR.

Reaction sequence 7 (genes listed for only part of it)
1) Glycerone phosphate <=> D-Glyceraldehyde 3-phosphate. D-Glyceraldehyde 3-phosphate <=> Glycerone phosphate (R01015, EC 5.3.1.1). Catalysed by triosephosphate isomerase (TIM): TPI1 (308218552).
2) D-Glyceraldehyde 3-phosphate <=> 3-Phospho-D-glyceroyl phosphate. Reaction R01061 or R01063.
3) 3-Phospho-D-glyceroyl phosphate <=> 3-Phospho-D-glycerate. Reaction R01512.
4) 3-Phospho-D-glycerate <=> 2-Phospho-D-glycerate. 2-Phospho-D-glycerate <=> 3-Phospho-D-glycerate (R01518, EC 5.4.2.11). Catalysed by 2,3-bisphosphoglycerate-dependent phosphoglycerate mutase: PGAM1 (308222658); bisphosphoglycerate/phosphoglycerate mutase: BPGM (308219639).
5) 2-Phospho-D-glycerate <=> Phosphoenolpyruvate. 2-Phospho-D-glycerate <=> Phosphoenolpyruvate + H2O (R00658, EC 4.2.1.11). Catalysed by enolase 4: ENO4 (308222772).
6) Phosphoenolpyruvate <=> Pyruvate. ATP + Pyruvate <=> ADP + Phosphoenolpyruvate (R00200, EC 2.7.1.40). Catalysed by pyruvate kinase: PKM (308225564).

Reaction sequence 8
1) Acetyl-CoA <=> Malonyl-CoA. ATP + Acetyl-CoA + HCO3- <=> ADP + Orthophosphate + Malonyl-CoA (R00742, EC 6.4.1.2). Catalysed by acetyl-CoA carboxylase / biotin carboxylase 2: ACACB (308226578).
2) Malonyl-CoA <=> Malonyl-[acyl-carrier protein]. Malonyl-CoA + Acyl-carrier protein <=> CoA + Malonyl-[acyl-carrier protein] (R01626, EC 2.3.1.85). Catalysed by fatty acid synthase, animal type: FASN.
3) From the substrate of step 1: Acetyl-CoA <=> Acetyl-[acyl-carrier protein]. Acetyl-CoA + Acyl-carrier protein <=> CoA + Acetyl-[acyl-carrier protein] (R01624, EC 2.3.1.85). Catalysed by fatty acid synthase, animal type: FASN.
4) Acetyl-[acyl-carrier protein] + Malonyl-[acyl-carrier protein] <=> Acetoacetyl-[acp]. Reaction R04355 (FASN, OXSM), as in step 1 of reaction sequence 1.

Reaction sequence 9 (genes listed for only part of it)
1) 1-Phosphatidyl-D-myo-inositol <=> 1-Phosphatidyl-1D-myo-inositol 4-phosphate. ATP + 1-Phosphatidyl-D-myo-inositol <=> ADP + 1-Phosphatidyl-1D-myo-inositol 4-phosphate (R03361, EC 2.7.1.67). Catalysed by phosphatidylinositol 4-kinase B: PI4KB (308230432).
2) 1-Phosphatidyl-1D-myo-inositol 4-phosphate <=> 1-Phosphatidyl-D-myo-inositol 4,5-bisphosphate. Reaction R03469.
3) 1-Phosphatidyl-D-myo-inositol 4,5-bisphosphate <=> D-myo-Inositol 1,4,5-trisphosphate. 1-Phosphatidyl-D-myo-inositol 4,5-bisphosphate + H2O <=> D-myo-Inositol 1,4,5-trisphosphate + 1,2-Diacyl-sn-glycerol (R03435, EC 3.1.4.11). Catalysed by phosphatidylinositol phospholipase C, gamma-1: LOC308217945 (308217945), PLCG1 (308226125); phosphatidylinositol phospholipase C, beta: PLCB1 (308219771), PLCB4 (308220349), PLCB2 (308220925).
4) D-myo-Inositol 1,4,5-trisphosphate <=> 1D-myo-Inositol 1,3,4,5-tetrakisphosphate. ATP + D-myo-Inositol 1,4,5-trisphosphate <=> ADP + 1D-myo-Inositol 1,3,4,5-tetrakisphosphate (R03433, EC 2.7.1.127). Catalysed by 1D-myo-inositol-triphosphate 3-kinase: ITPKA (308220964).

Reaction sequence 10 (genes listed for only part of it)
1) [Protein]-L-serine + UDP-N-acetyl-D-galactosamine <=> Tn antigen. Reaction R05907.
2) Tn antigen <=> Thomsen-Friedenreich antigen. UDP-D-galactose + Tn antigen <=> UDP + Thomsen-Friedenreich antigen (R05908, EC 2.4.1.122). Catalysed by glycoprotein-N-acetylgalactosamine 3-beta-galactosyltransferase: C1GALT1 (308233024).
3) Thomsen-Friedenreich antigen <=> (Gal)1 (GalNAc)1 (GlcNAc)1 (Ser/Thr)1. UDP-N-acetyl-D-glucosamine + Thomsen-Friedenreich antigen <=> UDP + G00025 (R05912, EC 2.4.1.102). Catalysed by N-acetylglucosaminyltransferase 3, mucin type: GCNT3 (308225422); beta-1,6-N-acetylglucosaminyltransferase 4: GCNT4 (308232444).
4) From the product of step 1: Tn antigen <=> (GalNAc)1 (GlcNAc)1 (Ser/Thr)1. Reaction R05909.
5) (GalNAc)1 (GlcNAc)1 (Ser/Thr)1 <=> (GalNAc)1 (GlcNAc)2 (Ser/Thr)1. UDP-N-acetyl-D-glucosamine + G00028 <=> UDP + G00029 (R05915, EC 2.4.1.148). Catalysed by N-acetylglucosaminyltransferase 3, mucin type: GCNT3.
6) From the product of step 1: Tn antigen <=> (GalNAc)1 (GlcNAc)1 (Ser/Thr)1. Reaction R05910.

Reaction sequence 11 (genes listed for only part of it)
1) Glycine + Lipoylprotein <=> [Protein]-S8-aminomethyldihydrolipoyllysine + CO2. Reaction R03425.
2) [Protein]-S8-aminomethyldihydrolipoyllysine + Tetrahydrofolate <=> Dihydrolipoylprotein + 5,10-Methylenetetrahydrofolate + Ammonia (R04125, EC 2.1.2.10). Catalysed by glycine cleavage system T protein (aminomethyltransferase): AMT (308225192).
3) Dihydrolipoylprotein <=> Lipoylprotein. Dihydrolipoylprotein + NAD+ <=> Lipoylprotein + NADH + H+ (R03815, EC 1.8.1.4). Catalysed by dihydrolipoyl dehydrogenase: DLD (308231156).
4) From the substrate of step 2: Glycine + Tetrahydrofolate <=> Ammonia + 5,10-Methylenetetrahydrofolate. Glycine + Tetrahydrofolate + NAD+ <=> 5,10-Methylenetetrahydrofolate + Ammonia + CO2 + NADH + H+ (R01221, EC 1.4.1.27). Catalysed by dihydrolipoyl dehydrogenase: DLD; glycine cleavage system T protein (aminomethyltransferase): AMT.

Reaction sequence 12 (genes listed for only part of it)
1) GMP <=> Guanosine. GMP + H2O <=> Guanosine + Orthophosphate (R01227, EC 3.1.3.5). Catalysed by 5'-nucleotidase: LOC308220520 (308220520), NT5M (308220859), LOC308221621 (308221621), NT5C2 (308223029), NT5C (308227172), NT5C1A (308228880), LOC308229944 (308229944).
2) Guanosine <=> Guanine. Reaction R02147.
3) Guanine <=> Xanthine. Reaction R01676.
4) Xanthine <=> Urate. Xanthine + NAD+ + H2O <=> Urate + NADH + H+ (R02103, EC 1.17.1.4). Catalysed by xanthine dehydrogenase/oxidase: XDH (308220519). Alternatively: Xanthine + H2O + Oxygen <=> Urate + Hydrogen peroxide (R02107, EC 1.17.3.2). Catalysed by xanthine dehydrogenase/oxidase: XDH.

Reaction sequence 13 (genes listed for only part of it)
1) 1D-myo-Inositol 1,3,4-trisphosphate <=> 1D-myo-Inositol 1,3,4,6-tetrakisphosphate. ATP + 1D-myo-Inositol 1,3,4-trisphosphate <=> ADP + 1D-myo-Inositol 1,3,4,6-tetrakisphosphate (R03429, EC 2.7.1.159). Catalysed by inositol-1,3,4-trisphosphate 5/6-kinase / inositol-tetrakisphosphate 1-kinase: ITPK1 (308222152).
2) 1D-myo-Inositol 1,3,4,6-tetrakisphosphate <=> 1D-myo-Inositol 1,3,4,5,6-pentakisphosphate. ATP + 1D-myo-Inositol 1,3,4,6-tetrakisphosphate <=> ADP + 1D-myo-Inositol 1,3,4,5,6-pentakisphosphate (R03478, EC 2.7.1.140). Catalysed by inositol-polyphosphate multikinase: IPMK (308223324).
3) 1D-myo-Inositol 1,3,4,5,6-pentakisphosphate <=> Phytic acid. Reaction R05202.

Reaction sequence 14 (genes listed for only part of it)
1) beta-D-Glucose 6-phosphate <=> D-Glucono-1,5-lactone 6-phosphate. Reaction R02736 or R10907.
2) D-Glucono-1,5-lactone 6-phosphate <=> 6-Phospho-D-gluconate. Reaction R02035.
3) 6-Phospho-D-gluconate <=> D-Ribulose 5-phosphate. 6-Phospho-D-gluconate + NADP+ <=> D-Ribulose 5-phosphate + CO2 + NADPH + H+ (R01528, EC 1.1.1.44). Catalysed by 6-phosphogluconate dehydrogenase: PGD (308228148). Alternatively: 6-Phospho-D-gluconate + NAD+ <=> D-Ribulose 5-phosphate + CO2 + NADH + H+ (R10221, EC 1.1.1.343). Catalysed by 6-phosphogluconate dehydrogenase: PGD.

Reaction sequence 15 (genes listed for only part of it)
1) Triacylglycerol <=> 1,2-Diacyl-sn-glycerol. Triacylglycerol + H2O <=> 1,2-Diacyl-sn-glycerol + Fatty acid (R02250, EC 3.1.1.3). Catalysed by patatin-like phospholipase domain-containing protein 2: PNPLA2 (308221622); endothelial lipase: LIPG (308232496).
2) 1,2-Diacyl-sn-glycerol <=> 1-Acylglycerol. 1,2-Diacyl-sn-glycerol + H2O <=> 1-Acylglycerol + Fatty acid (R02687, EC 3.1.1.3). Catalysed by patatin-like phospholipase domain-containing protein 2: PNPLA2; endothelial lipase: LIPG.
3) 1-Acylglycerol <=> Glycerol. Reaction R01351.

Reaction sequence 16
1) alpha-D-Glucose <=> alpha-D-Glucose 6-phosphate. ATP + alpha-D-Glucose <=> ADP + alpha-D-Glucose 6-phosphate (R01786, EC 2.7.1.1). Catalysed by hexokinase: LOC308223187 (308223187), LOC308223188 (308223188), HK3 (308225835), LOC308229983 (308229983).

Name of this pathway: Metabolic pathways - Psittacula echo (Mauritius parakeet)
KEGG pathway pech01100
Class: Pathway map
